glycine betaine degradation I in Serinicoccus marinus
Subsystem of Serinicoccus-marinus (paromita98/RECONSTRUCTION-OF-GENOME-SCALE-METABOLIC-MODEL), a genome-scale metabolic model of Serinicoccus marinus. It holds 7 reactions and 2 genes.

1. Trimethylaminoacetate:L-homosysteine S-methyltransferase, EC 2.1.1.5
   Homocysteine + BET -> L-Methionine + Dimethylglycine  (cytosol)
   Genes: NZ_CP043808_1_3291624_3290617

2. N,N-Dimethylglycine:oxygen oxidoreductase (demethylating), EC 1.5.3.10
   H2O + O2 + Dimethylglycine -> H2O2 + Formaldehyde + Sarcosine  (cytosol)
   Genes: NZ_CP043808_1_3055621_3053141

3. L-serine ammonia-lyase, EC 4.3.1.19, 4.2.1.16
   L-Serine -> Pyruvate + NH3  (cytosol)

4. L-Serine hydro-lyase (deaminating), EC 4.3.1.17, 4.2.1.13
   L-Serine <-> H2O + Dehydroalanine  (cytosol)

5. 2-Aminoacrylate aminohydrolase, EC 4.3.1.17, 4.2.1.13
   H2O + Dehydroalanine -> Pyruvate + NH3  (cytosol)

6. 5,10-Methylenetetrahydrofolate:glycine hydroxymethyltransferase, EC 2.1.2.1
   H2O + Glycine + 5-10-Methylenetetrahydrofolate <-> L-Serine + Tetrahydrofolate  (cytosol)

7. 5,10-methylenetetrahydromethanopterin:glycine hydroxymethyltransferase, EC 2.1.2.1
   L-Serine + H4MPT -> H2O + Glycine + 5,10-Methylenetetrahydromethanopterin  (cytosol)